NdisplodereJUm2807 (maureencarey/paradigm): genome-scale metabolic model of an organism or community that the file does not name
File gf_NdisplodereJUm2807.xml in the GitHub repository maureencarey/paradigm.

The model has 843 reactions, 814 metabolites and 167 genes. Metabolites by compartment: cytosol 668, extracellular space 138, mitochondrion 2, chloroplast 2, compartment x 1, periplasm 1, compartment f 1, extracellular 1.
The model file names no subsystems; reactions are grouped by the subsystem or pathway that their identifiers have in BiGG, VMH, KEGG or MetaCyc, so a group may be only a fragment of its pathway.

Subsystems (reactions, genes):
- Exchange and demand reactions: 137, 0
- Transport: 104, 15
- Glycerolipid metabolism: 82, 5
- Transport, extracellular: 54, 6
- Reactions with no subsystem: 51, 19
- Glycerophospholipid metabolism: 43, 8
- Nucleotide Salvage Pathway: 41, 18
- Cofactor and Prosthetic Group Biosynthesis: 29, 22
- Alternate Carbon Metabolism: 21, 12
- tRNA charging: 20, 21
- Cell Envelope Biosynthesis: 16, 6
- Glycolysis / Gluconeogenesis: 13, 11
- Tyrosine, Tryptophan, and Phenylalanine Metabolism: 12, 0
- Fatty Acid Metabolism: 10, 2
- Lipids: 10, 2
- Pentose phosphate pathway: 9, 6
- Fatty acid activation: 8, 1
- Phospholipid Biosynthesis: 8, 7
- Oxidative Phosphorylation: 6, 6
- Fatty acid biosynthesis: 6, 2
- Nucleotide Metabolism: 6, 3
- Purine and Pyrimidine Biosynthesis: 6, 5
- Fatty acid elongation: 6, 1
- Methionine Metabolism: 5, 3
- Cysteine Metabolism: 5, 5
- Nucleotides: 4, 3
- Arginine and proline metabolism: 3, 2
- Pyruvate metabolism: 3, 1
- Glutathione metabolism: 3, 1
- Energy Metabolism: 3, 2
- Sterol Metabolism: 3, 2
- Purine metabolism: 3, 2
- Valine, leucine and isoleucine degradation: 3, 2
- N-Glycan biosynthesis: 3, 3
- Folate biosynthesis: 3, 1
- Phosphoglycerolipid metabolism: 3, 0
- Citric Acid Cycle: 3, 0
- Biomass and maintenance functions: 2, 5
- Folate Metabolism: 2, 2
- Sphingolipid metabolism: 2, 3
- Aminosugars metabolism: 2, 2
- Glutamate metabolism: 2, 1
- Aromatic Compounds Degradation, Toluene Pathway: 2, 1
- Redox Metabolism: 2, 1
- Transport, chloroplast: 2, 2
- Amino sugar and nucleotide sugar metabolism: 2, 2
- Fatty Acid Degradation: 2, 1
- Pyrimidine metabolism: 2, 2
- Starch and sucrose metabolism: 2, 2
- Lipid & Cell Wall Metabolism: 2, 2
- Carbohydrates and related molecules: 2, 1
- Amino acids and related molecules: 2, 1
- Glycine and Serine Metabolism: 2, 1
- Methylglyoxal Metabolism: 2, 2
- Nitrogen metabolism: 2, 1
- Fructose and mannose metabolism: 2, 1
- Inositol phosphate metabolism: 2, 1
- One carbon pool by folate: 2, 1
- Anaplerotic Reactions: 2, 1
- Central Metabolism: 2, 1
- Cholesterol metabolism: 2, 1
- Selenoamino acid metabolism: 2, 1
- Vitamin B6 metabolism: 2, 0
- Glyoxylate Metabolism: 2, 0
- Alanine and Aspartate Metabolism: 2, 0
- Membrane bioenergetics: 2, 0
- Transport, Peroxisomal: 1, 1
- iron metabolism: 1, 1
- Gluconeogenesis: 1, 1
- ATP-driven transport: 1, 1
- Membrane Lipid Metabolism: 1, 1
- ROS Detoxification: 1, 1
- Cofactor and Prosthetic Group Metabolism: 1, 1
- Riboflavin metabolism: 1, 1
- Transport, Mitochondrial: 1, 1
- ORN transport: 1, 1
- Transport, mitochondria: 1, 1
- Phosphate and sulfur: 1, 1
- Other Amino Acid Metabolism: 1, 1
- GlycolysisGluconeogenesis: 1, 1
- TCA cycle: 1, 1
- Phospholipid Metabolism: 1, 1
- Quinone Biosynthesis: 1, 2
- Aromatic Compounds Degradation, B Ketoadipate pathway: 1, 1
- Glycine, serine and threonine metabolism: 1, 2
- Nitrite metabolism: 1, 1
- Valine, leucine, and isoleucine metabolism: 1, 1
- Lipid Metabolism: 1, 1
- Translation: 1, 1
- Thiamin Biosynthesis: 1, 1
- Transport, flagella: 1, 1
- Alternate Carbon, Butanediol Metabolism: 1, 3
- Pyruvate metabolism;Glyoxylate metabolism: 1, 0
- Glycolysis/Gluconeogensis/Butanoate metabolism: 1, 0
- Fatty acid synthesis: 1, 0
- SUC transport: 1, 0
- Intracellular demand: 1, 0
- Pyruvate Met: 1, 0
- Glyoxylate and dicarboxylate metabolism: 1, 0
- Calvin cycle/Pentose phosphate pathway: 1, 0
- Glycogen and sucrose metabolism: 1, 0
- Butanoate metabolism: 1, 0
- Amino acid metabolism: Cysteine and Methionine metabolism: 1, 0
- Pyridoxine Metabolism: 1, 0
- Secondary transporters: 1, 0
- Photorespiration/Glyoxylate Degredation: 1, 0

Biomass reaction generic_biomass: 0.1364 L-Alanine + 0.1349 L-Arginine + 0.6245 L-Asparagine + 0.2994 L-Aspartate + 60.01 ATP + 0.0674 L-Cysteine + 0.1353 L-Glutamine + 0.3505 L-Glutamate + 0.1827 Glycine + 0.1063 L-Histidine + 0.3566 L-Isoleucine + 0.3405 L-Leucine + 0.5124 L-Lysine + 0.1019 L-Methionine + 0.1823 L-Phenylalanine + 0.1085 L-Proline + 0.3055 L-Serine + 0.2045 L-Threonine + 0.02095 L-Tryptophan + 0.1379 L-Tyrosine + 0.203 L-Valine => 59.81 ADP + biomass + 59.81 H+ + 59.806 Phosphate

Biomass reaction protein aggregate reaction for biomass: 0.1364 L-Alanyl-tRNA(Ala) + 0.1349 L-Arginyl-tRNA(Arg) + 0.6245 L-Asparaginyl-tRNA(Asn) + 0.2994 L-Aspartyl-tRNA(Asp) + 0.0674 L-Cysteinyl-tRNA(Cys) + 0.1 N Formylmethionyl tRNA + 0.1353 L-Glutaminyl-tRNA(Gln) + 0.3505 L-Glutamyl-tRNA(Glu) + 0.1827 Glycyl-tRNA(Gly) + 0.1063 L-Histidyl-tRNA(His) + 0.3566 L-Isoleucyl-tRNA(Ile) + 0.3405 L-Leucyl-tRNA(Leu) + 0.5124 L-Lysine-tRNA (Lys) + 0.1019 L-Methionyl-tRNA (Met) + 0.1823 L-Phenylalanyl-tRNA(Phe) + 0.1085 L-Prolyl-tRNA(Pro) + 0.3055 L-Seryl-tRNA(Ser) + 0.2045 L-Threonyl-tRNA(Thr) + 0.02095 L-Tryptophanyl-tRNA(Trp) + 0.1379 L-Tyrosyl-tRNA(Tyr) + 0.203 L-Valyl-tRNA(Val) => protein